One subsystem of AGORA2 Enterococcus raffinosus DSM 5633, a genome-scale metabolic model of Enterococcus raffinosus DSM 5633, version 2.01: 3 reactions and 4 genes.

reaction | equation | compartment | EC | gene rule | PMID
Coproporphyrinogen Oxidase (O2 Required) | Coproporphyrinogen III + 2 H+ + O2 -> 2 CO2 + 2 H2O + Protoporphyrinogen IX | cytosol | 1.3.3.3 | RV13_RS11270 | -
Hydroxymethylbilane Synthase | H2O + 4 Porphobilinogen -> Hydroxymethylbilane + 4 Ammonium | cytosol | 2.5.1.61, 4.3.1.8 | RV13_RS11235 | -
Uroporphyrinogen-Iii Synthase | Hydroxymethylbilane -> H2O + Uroporphyrinogen III | cytosol | 4.2.1.75 | RV13_RS11240 or RV13_RS11190 | -

Genes: RV13_RS11270, RV13_RS11235, RV13_RS11240, RV13_RS11190

Subsystem: Heme synthesis